One subsystem of 525326.3 (emmamglass/ProbioticsAndWomensHealth), a genome-scale metabolic model of Lactobacillus paragasseri JV-V03: 11 reactions and 19 genes.
The model file names no subsystems; reactions are grouped by the subsystem or pathway that their identifiers have in BiGG, VMH, KEGG or MetaCyc, so a group may be only a fragment of its pathway.
Identifiers like hmr:Hipma_0862 are KEGG genes, often of other species, which seem to stand in for this genome's matching genes.

1. 2-(Nomega-L-arginino)succinate arginine-lyase (fumarate-forming), EC 4.3.2.1
   L-Argininosuccinate <=> L-Arginine + Fumarate  (cytosol)
   Genes: hmr:Hipma_0862 or dav:DESACE_00540

2. L-Aspartate ammonia-lyase, EC 3.5.1.38, 4.3.1.1
   L-Aspartate <=> Fumarate + NH3  (cytosol)
   Genes: nev:NTE_00759

3. Succinate-Semialdehyde Dehydrogenase (Nad(P)+), EC 1.2.1.16, 1.2.1.79
   4-Oxobutanoate + H2O + NADP <=> NADPH + Succinate + 2 H+  (cytosol)
   Genes: lpw:LpgJCM5343_15500

4. Succinate-semialdehyde dehydrogenase, EC 1.2.1.16, 1.2.1.24
   H2O + NAD + 4-Oxobutanoate <=> NADH + Succinate + 2 H+  (cytosol)
   Genes: lpw:LpgJCM5343_15500

5. GLUN, EC 3.5.1.2, 3.5.1.38, 6.3.5.4
   H2O + L-Glutamine => NH3 + L-Glutamate  (cytosol)
   Genes: lpw:LpgJCM5343_09360 or lpw:LpgJCM5343_08540 or haxi:HAALTHF_04080n or lga:LGAS_0507 or nfn:NFRAN_0026 or lpw:LpgJCM5343_09350 or lpw:LpgJCM5343_08530

6. Glutamate-Ammonia Ligase, EC 6.3.1.2
   ATP + NH3 + L-Glutamate => ADP + Phosphate + L-Glutamine + H+  (cytosol)
   Genes: lpw:LpgJCM5343_13770

7. Glucosamine--Fructose-6-Phosphate Aminotransferase (Isomerizing), EC 2.6.1.16
   L-Glutamine + D-fructose-6-phosphate <=> D-Glucosamine phosphate + L-Glutamate  (cytosol)
   Genes: lfb:C1X05_09295 or lga:LGAS_0719

8. AS, EC 6.3.5.4
   H2O + ATP + L-Aspartate + L-Glutamine => PPi + AMP + L-Glutamate + 2 H+ + L-Asparagine  (cytosol)
   Genes: lga:LGAS_0135

9. ASNN, EC 3.5.1.1, 3.5.1.38
   L-Asparagine + H2O => NH3 + L-Aspartate  (cytosol)
   Genes: lpw:LpgJCM5343_08050 or lec:LGMK_02530

10. L-Aspartate:ammonia ligase (AMP-forming), EC 6.3.1.1, 6.3.5.4
   ATP + NH3 + L-Aspartate => PPi + AMP + 2 H+ + L-Asparagine  (cytosol)
   Genes: lpw:LpgJCM5343_17190

11. Aspartate Racemase, EC 5.1.1.13
   L-Aspartate <=> D-Aspartate  (cytosol)
   Genes: lpw:LpgJCM5343_16640

Subsystem: Alanine, aspartate and glutamate metabolism